One subsystem of EMBL GEMs Mycoplasma columbinum ATCC 29257, a genome-scale metabolic model of Mycoplasma columbinum ATCC 29257: 3 reactions and 2 genes.
The model file names no subsystems; reactions are grouped by the subsystem or pathway that their identifiers have in BiGG, VMH, KEGG or MetaCyc, so a group may be only a fragment of its pathway.

reaction | equation | compartment | EC | gene rule | PMID
Nicotinate-mononucleotide adenylyltransferase | ATP + Deamino-NAD+ + L-Glutamine + H2O → AMP + L-Glutamate + H+ + Nicotinamide adenine dinucleotide + Diphosphate | cytosol | 6.3.5.1 | WP_029891860.1 | -
Purine nucleoside phosphorylase | Phosphate + N Ribosylnicotinamide C11H15N2O5 ⇌ H+ + Nicotinamide + Alpha-D-Ribose 1-phosphate | cytosol | 2.4.2.1 | WP_006608644.1 | -
NMN synthetase | H+ + Nicotinamide + 5-Phospho-alpha-D-ribose 1-diphosphate → NMN + Diphosphate | cytosol | 2.4.2.12 | - | -

Subsystem: NAD Metabolism